Pyrimidine metabolism in Gardnerella vaginalis
Subsystem of 2702.506 (emmamglass/bacterialvaginosis_interactions), a genome-scale metabolic model of Gardnerella vaginalis. It holds 34 reactions and 34 genes.
The model file names no subsystems; reactions are grouped by the subsystem or pathway that their identifiers have in BiGG, VMH, KEGG or MetaCyc, so a group may be only a fragment of its pathway.
Identifiers like bih:BIP78_1623 are KEGG genes, often of other species, which seem to stand in for this genome's matching genes.

1. 5'-Nucleotidase (Dcmp), EC 3.1.3.-, 3.1.3.5
   dCMP + H2O -> Deoxycytidine + Phosphate  (cytosol)
   Genes: bih:BIP78_1623

2. Cytidine-5'-Monophosphate Phosphohydrolase, EC 3.1.3.5, 3.1.3.91
   CMP + H2O -> Cytidine + Phosphate  (cytosol)
   Genes: bih:BIP78_1623

3. CARBPSYN-RXN, EC 6.3.5.5
   H2CO3 + H2O + 2 ATP + L-Glutamine -> Carbamoylphosphate + 2 ADP + Phosphate + L-Glutamate + 2 H+  (cytosol)
   Genes: gvh:HMPREF9231_0806 or haxi:HAALTHF_04080n or gvh:HMPREF9231_0807

4. ASPCARBTRANS-RXN, EC 2.1.3.2
   L-Aspartate + Carbamoylphosphate -> N-Carbamoyl-L-aspartate + Phosphate + H+  (cytosol)
   Genes: gvg:HMPREF0421_20748

5. Dihydroorotase, EC 3.5.2.3
   H+ + N-Carbamoyl-L-aspartate <-> H2O + S-Dihydroorotate  (cytosol)
   Genes: gvg:HMPREF0421_20749

6. (S)-Dihydroorotate:Nad+ Oxidoreductase, EC 1.3.1.14, 1.3.3.2
   S-Dihydroorotate + NAD <-> Orotate + NADH + H+  (cytosol)
   Genes: gvg:HMPREF0421_20752

7. (S)-dihydroorotate:quinone oxidoreductase, EC 1.3.5.2
   Chinone + S-Dihydroorotate <-> Quinol + Orotate  (cytosol)
   Genes: gvh:HMPREF9231_1161

8. OPRT, EC 2.4.2.10
   PPi + H+ + Orotidylic acid <-> PRPP + Orotate  (cytosol)
   Genes: gvh:HMPREF9231_0811 or bla:BLA_0674

9. UMP diphosphorylase, EC 2.4.2.9
   Uracil + PRPP -> PPi + H+ + UMP  (cytosol)
   Genes: gvg:HMPREF0421_20089

10. Rxnqt-4150, EC 3.1.3.5
   UMP + H2O -> Uridine + Phosphate  (cytosol)
   Genes: bih:BIP78_1623

11. Uridine:Phosphate Alpha-D-Ribosyltransferase, EC 2.4.2.2, 2.4.2.3
   Phosphate + Uridine <-> Uracil + Ribose 1-phosphate  (cytosol)
   Genes: psyt:DSAG12_03462

12. deoxyuridine:orthophosphate 2-deoxy-D-ribosyltransferase, EC 2.4.2.1, 2.4.2.23, 2.4.2.3
   Phosphate + Deoxyuridine <-> Uracil + deoxyribose-1-phosphate  (cytosol)
   Genes: psyt:DSAG12_03462

13. dTTP:uridine 5'-phosphotransferase, EC 2.7.1.48
   Uridine + TTP <-> H+ + UMP + dTDP  (cytosol)

14. Ump Kinase, EC 2.7.4.14, 2.7.4.22, 2.7.4.4
   ATP + H+ + UMP <-> ADP + UDP  (cytosol)
   Genes: gvg:HMPREF0421_20809 or ske:Sked_19860

15. dUTP:uridine 5'-phosphotransferase, EC 2.7.1.48
   Uridine + dUTP <-> H+ + UMP + dUDP  (cytosol)

16. 2'-Deoxyuridine 5'-diphosphate:oxidized-thioredoxin, EC 1.17.4.1
   UDP + trdrd <-> dUDP + H2O + trdox  (cytosol)
   Genes: gvh:HMPREF9231_0189 or gvg:HMPREF0421_21333 or mev:Metev_0772

17. ATP:dUMP phosphotransferase, EC 2.7.4.4, 2.7.4.9
   ATP + H+ + dUMP <-> ADP + dUDP  (cytosol)
   Genes: gvg:HMPREF0421_20269

18. Thioredoxin Reductase (Nadph), EC 1.6.4.5, 1.8.1.9
   trdox + NADPH + H+ <-> trdrd + NADP  (cytosol)
   Genes: tvo:TVG1183005 or gvg:HMPREF0421_20118 or cmr:Cycma_1744 or tsm:ASU32_13775

19. 2'-Deoxycytidine diphosphate:oxidized-thioredoxin 2'-oxidoreductase, EC 1.17.4.1
   CDP + trdrd <-> dCDP + H2O + trdox  (cytosol)
   Genes: gvh:HMPREF9231_0189 or gvg:HMPREF0421_21333 or mev:Metev_0772

20. Cytidylate Kinase, EC 2.7.4.14, 2.7.4.25
   ATP + H+ + dCMP <-> ADP + dCDP  (cytosol)
   Genes: ske:Sked_19860

21. Thymidylate Kinase, EC 2.7.4.12, 2.7.4.13, 2.7.4.9
   ATP + H+ + dTMP <-> dTDP + ADP  (cytosol)
   Genes: gvg:HMPREF0421_20269

22. ATP:pseudouridine 5'-phosphotransferase, EC 2.7.1.83
   Pseudouridine + ATP <-> Pseudouridine 5'-phosphate + ADP + H+  (cytosol)
   Genes: gvg:HMPREF0421_21148

23. ODCase, EC 4.1.1.23
   Orotidylic acid + H+ -> CO2 + UMP  (cytosol)
   Genes: gvg:HMPREF0421_20750 or gvh:HMPREF9231_0805

24. Cytidine-5'-Monophosphate Phosphoribohydrolase, EC 3.2.2.10
   H2O + CMP <-> Cytosine + alpha-D-Ribose 5-phosphate  (cytosol)
   Genes: prag:EKN56_03970

25. P1,P4-Bis(5'-Uridyl)-Tetraphosphate Uridylohydrolase, EC 3.6.1.17
   UppppU + H2O -> UTP + H+ + UMP  (cytosol)
   Genes: pas:Pars_2202

26. CTP aminohydrolase, EC 3.5.4.13
   H2O + CTP + H+ <-> NH3 + UTP  (cytosol)
   Genes: gvg:HMPREF0421_20194

27. CTP synthase, EC 6.3.4.2
   H2O + ATP + L-Glutamine + UTP -> ADP + Phosphate + L-Glutamate + CTP + 2 H+  (cytosol)
   Genes: gvh:HMPREF9231_0452

28. Utp:Ammonia Ligase (Adp-Forming), EC 6.3.4.2
   ATP + NH3 + UTP -> ADP + Phosphate + CTP + 2 H+  (cytosol)
   Genes: gvh:HMPREF9231_0452

29. Dctp Deaminase, EC 3.5.4.13
   dCTP + H2O + H+ <-> NH3 + dUTP  (cytosol)
   Genes: gvg:HMPREF0421_20194

30. Dutp Pyrophosphatase, EC 3.6.1.19, 3.6.1.23
   dUTP + H2O -> PPi + 2 H+ + dUMP  (cytosol)
   Genes: gvh:HMPREF9231_1158 or hadh:FRZ61_49710 or gvg:HMPREF0421_20624 or cst:CLOST_0588

31. 5'-Nucleotidase (Dump), EC 3.1.3.5
   dUMP + H2O -> Deoxyuridine + Phosphate  (cytosol)
   Genes: bih:BIP78_1623

32. 5,10-Methylenetetrahydrofolate:dUMP C-methyltransferase, EC 2.1.1.45
   5-10-Methylenetetrahydrofolate + dUMP -> dTMP + Dihydrofolate  (cytosol)
   Genes: gvg:HMPREF0421_20547

33. 5'-nucleotidase (dTMP), EC 3.1.3.35, 3.1.3.5
   dTMP + H2O -> Thymidine + Phosphate  (cytosol)
   Genes: bih:BIP78_1623

34. Cytidylate Kinase, EC 2.7.4.14, 2.7.4.25
   ATP + CMP + H+ <-> ADP + CDP  (cytosol)
   Genes: ske:Sked_19860

Genes: tvo:TVG1183005, gvg:HMPREF0421_20118, cmr:Cycma_1744, tsm:ASU32_13775, bih:BIP78_1623, gvh:HMPREF9231_0806, haxi:HAALTHF_04080n, gvh:HMPREF9231_0807, gvg:HMPREF0421_21148, gvh:HMPREF9231_1158, hadh:FRZ61_49710, gvg:HMPREF0421_20624, cst:CLOST_0588, gvg:HMPREF0421_20748, gvh:HMPREF9231_0189, gvg:HMPREF0421_21333, mev:Metev_0772, gvg:HMPREF0421_20750, gvh:HMPREF9231_0805, gvg:HMPREF0421_20752, gvg:HMPREF0421_20749, prag:EKN56_03970, gvg:HMPREF0421_20809, ske:Sked_19860, pas:Pars_2202, gvg:HMPREF0421_20194, gvh:HMPREF9231_1161, gvh:HMPREF9231_0811, bla:BLA_0674, gvh:HMPREF9231_0452, psyt:DSAG12_03462, gvg:HMPREF0421_20089, gvg:HMPREF0421_20269, gvg:HMPREF0421_20547